A KEGG organism pathway
Organism: Haliaeetus albicilla (white-tailed eagle) (Eukaryotes > Animals > Birds > Accipitriformes)
Derived from the reference map by orthology, which does not show that the pathway is active here.

## Reaction sequence 1
1. Glycerone phosphate <=> D-Glyceraldehyde 3-phosphate. D-Glyceraldehyde 3-phosphate <=> Glycerone phosphate (R01015, EC 5.3.1.1). Catalysed by triosephosphate isomerase (TIM): TPI1 (104313903).
2. D-Glyceraldehyde 3-phosphate <=> 3-Phospho-D-glyceroyl phosphate. D-Glyceraldehyde 3-phosphate + Orthophosphate + NAD+ <=> 3-Phospho-D-glyceroyl phosphate + NADH + H+ (R01061, EC 1.2.1.12). Catalysed by glyceraldehyde 3-phosphate dehydrogenase (phosphorylating): GAPDH (104320813).
3. 3-Phospho-D-glyceroyl phosphate <=> 3-Phospho-D-glycerate. ATP + 3-Phospho-D-glycerate <=> ADP + 3-Phospho-D-glyceroyl phosphate (R01512, EC 2.7.2.3). Catalysed by phosphoglycerate kinase: PGK1 (104315417).
4. 3-Phospho-D-glycerate <=> 2-Phospho-D-glycerate. 2-Phospho-D-glycerate <=> 3-Phospho-D-glycerate (R01518, EC 5.4.2.11). Catalysed by 2,3-bisphosphoglycerate-dependent phosphoglycerate mutase: PGAM1 (104325838).
5. 2-Phospho-D-glycerate <=> Phosphoenolpyruvate. 2-Phospho-D-glycerate <=> Phosphoenolpyruvate + H2O (R00658, EC 4.2.1.11). Catalysed by enolase 1/2/3: ENO2 (104310723), ENO1 (104323925); enolase 4: ENO4 (104325726).
6. Phosphoenolpyruvate => Pyruvate. ATP + Pyruvate <=> ADP + Phosphoenolpyruvate (R00200, EC 2.7.1.40). Catalysed by pyruvate kinase: PKM (104322399).

## Reaction sequence 2
1. D-Fructose 6-phosphate + D-Glyceraldehyde 3-phosphate <=> D-Erythrose 4-phosphate + D-Xylulose 5-phosphate (R01067, EC 2.2.1.1). Catalysed by transketolase: TKT (104319348).
2. D-Erythrose 4-phosphate + D-Fructose 6-phosphate <=> Sedoheptulose 7-phosphate + D-Glyceraldehyde 3-phosphate. Sedoheptulose 7-phosphate + D-Glyceraldehyde 3-phosphate <=> D-Erythrose 4-phosphate + D-Fructose 6-phosphate (R08575, EC 2.2.1.2). Catalysed by transaldolase: TALDO1 (104322433).
3. Sedoheptulose 7-phosphate + D-Glyceraldehyde 3-phosphate <=> D-Ribose 5-phosphate + D-Xylulose 5-phosphate (R01641, EC 2.2.1.1). Catalysed by transketolase: TKT.
4. D-Xylulose 5-phosphate <=> D-Ribulose 5-phosphate. D-Ribulose 5-phosphate <=> D-Xylulose 5-phosphate (R01529, EC 5.1.3.1). Catalysed by ribulose-phosphate 3-epimerase: RPE (104321819).
5. D-Ribulose 5-phosphate <=> D-Ribose 5-phosphate. D-Ribose 5-phosphate <=> D-Ribulose 5-phosphate (R01056, EC 5.3.1.6). Catalysed by ribose 5-phosphate isomerase A: RPIA (104313433).

## Reaction sequence 3
1. L-Glutamate => L-Glutamyl 5-phosphate. ATP + L-Glutamate <=> ADP + L-Glutamyl 5-phosphate (R00239, EC 2.7.2.11). Catalysed by delta-1-pyrroline-5-carboxylate synthetase: ALDH18A1 (104322754).
2. L-Glutamyl 5-phosphate => L-Glutamate 5-semialdehyde. L-Glutamate 5-semialdehyde + Orthophosphate + NADP+ <=> L-Glutamyl 5-phosphate + NADPH + H+ (R03313, EC 1.2.1.41). Catalysed by delta-1-pyrroline-5-carboxylate synthetase: ALDH18A1.
3. L-Glutamate 5-semialdehyde => (S)-1-Pyrroline-5-carboxylate. L-Glutamate 5-semialdehyde <=> (S)-1-Pyrroline-5-carboxylate + H2O (R03314). Non-enzymatic.
4. (S)-1-Pyrroline-5-carboxylate => L-Proline. L-Proline + NADP+ <=> (S)-1-Pyrroline-5-carboxylate + NADPH + H+ (R01251, EC 1.5.1.2). Catalysed by pyrroline-5-carboxylate reductase: PYCR1 (104311848), PYCR3 (104315203).

## Reaction sequence 4
1. L-Serine + L-Homocysteine => L-Cystathionine. L-Serine + L-Homocysteine <=> L-Cystathionine + H2O (R01290, EC 4.2.1.22). Catalysed by cystathionine beta-synthase: 104312119, 104312443.
2. L-Cystathionine => L-Cysteine. L-Cystathionine + H2O <=> L-Cysteine + Ammonia + 2-Oxobutanoate (R01001, EC 4.4.1.1). Catalysed by cystathionine gamma-lyase: CTH (104314470).

## Reaction sequence 5 (genes listed for only part of it)
1. Ammonia => Carbamoyl phosphate. 2 ATP + Ammonia + CO2 + H2O <=> 2 ADP + Orthophosphate + Carbamoyl phosphate (R00149, EC 6.3.4.16). Catalysed by carbamoyl-phosphate synthase (ammonia): CPS1 (104321187).
2. Carbamoyl phosphate + L-Ornithine => L-Citrulline. Carbamoyl phosphate + L-Ornithine <=> Orthophosphate + L-Citrulline (R01398, EC 2.1.3.3). Catalysed by ornithine carbamoyltransferase: OTC (104322611).
3. L-Citrulline + L-Aspartate => N-(L-Arginino)succinate. Reaction R01954. No gene is listed for this step.
4. N-(L-Arginino)succinate => L-Arginine + Fumarate. Reaction R01086. No gene is listed for this step.
5. L-Arginine => L-Ornithine + Urea. L-Arginine + H2O <=> L-Ornithine + Urea (R00551, EC 3.5.3.1). Catalysed by arginase: ARG2 (104310831).

## Reaction sequence 6 (genes listed for only part of it)
1. Oxaloacetate + Acetyl-CoA => Citrate. Reaction R00351. No gene is listed for this step.
2. Citrate => Isocitrate. Citrate <=> cis-Aconitate + H2O (R01325, EC 4.2.1.3). Catalysed by aconitate hydratase: ACO2 (104322192), ACO1 (104324684). Then: Isocitrate <=> cis-Aconitate + H2O (R01900, EC 4.2.1.3). Catalysed by aconitate hydratase: ACO2, ACO1. Alternatively: Citrate <=> Isocitrate (R01324, EC 4.2.1.3). Catalysed by aconitate hydratase: ACO2, ACO1.
3. Isocitrate => 2-Oxoglutarate. Isocitrate + NADP+ <=> Oxalosuccinate + NADPH + H+ (R01899, EC 1.1.1.42). Catalysed by isocitrate dehydrogenase: IDH1 (104311850). Then: Oxalosuccinate <=> 2-Oxoglutarate + CO2 (R00268, EC 1.1.1.42). Catalysed by isocitrate dehydrogenase: IDH1. Alternatively: Isocitrate + NADP+ <=> 2-Oxoglutarate + CO2 + NADPH + H+ (R00267, EC 1.1.1.42). Catalysed by isocitrate dehydrogenase: IDH1. Alternatively: Isocitrate + NAD+ <=> 2-Oxoglutarate + CO2 + NADH + H+ (R00709, EC 1.1.1.41). Catalysed by isocitrate dehydrogenase (NAD+): IDH3A (104320850), IDH3B (104323588).

## Reaction sequence 7 (genes listed for only part of it)
1. 3-Phospho-D-glycerate <=> 3-Phosphonooxypyruvate. Reaction R01513. No gene is listed for this step.
2. 3-Phosphonooxypyruvate <=> O-Phospho-L-serine. O-Phospho-L-serine + 2-Oxoglutarate <=> 3-Phosphonooxypyruvate + L-Glutamate (R04173, EC 2.6.1.52). Catalysed by phosphoserine aminotransferase: PSAT1 (104323504).
3. O-Phospho-L-serine => L-Serine. O-Phospho-L-serine + H2O <=> L-Serine + Orthophosphate (R00582, EC 3.1.3.3). Catalysed by phosphoserine phosphatase: PSPH (104320706).

## Further reactions
  3-Methyl-2-oxobutanoic acid <=> L-Valine. L-Valine + 2-Oxoglutarate <=> 3-Methyl-2-oxobutanoic acid + L-Glutamate (R01214, EC 2.6.1.42). Catalysed by branched-chain amino acid aminotransferase: BCAT1 (104318760).
  (S)-3-Methyl-2-oxopentanoic acid <=> L-Isoleucine. L-Isoleucine + 2-Oxoglutarate <=> (S)-3-Methyl-2-oxopentanoic acid + L-Glutamate (R02199, EC 2.6.1.42). Catalysed by branched-chain amino acid aminotransferase: BCAT1.
  L-Homocysteine => L-Methionine. 5-Methyltetrahydrofolate + L-Homocysteine <=> Tetrahydrofolate + L-Methionine (R00946, EC 2.1.1.13). Catalysed by 5-methyltetrahydrofolate--homocysteine methyltransferase: MTR (104315376).
  L-Threonine => 2-Oxobutanoate. L-Threonine <=> 2-Oxobutanoate + Ammonia (R00996, EC 4.3.1.19). Catalysed by threonine dehydratase: 104316910.
  L-Methionine => S-Adenosyl-L-methionine. Orthophosphate + Diphosphate + S-Adenosyl-L-methionine <=> ATP + L-Methionine + H2O (R00177, EC 2.5.1.6). Catalysed by S-adenosylmethionine synthetase: MAT2A (104314028), 104317004, MAT2B (104321417), MAT1A (104325958).
  D-Fructose 6-phosphate <=> D-Fructose 1,6-bisphosphate. ATP + D-Fructose 6-phosphate <=> ADP + D-Fructose 1,6-bisphosphate (R00756, EC 2.7.1.11). Catalysed by 6-phosphofructokinase 1: PFKP (104325643).
  D-Fructose 1,6-bisphosphate <=> D-Glyceraldehyde 3-phosphate. D-Fructose 1,6-bisphosphate <=> Glycerone phosphate + D-Glyceraldehyde 3-phosphate (R01068, EC 4.1.2.13). Catalysed by fructose-bisphosphate aldolase, class I: ALDOB (104317644).
  Phenylpyruvate => L-Phenylalanine. L-Phenylalanine + 2-Oxoglutarate <=> Phenylpyruvate + L-Glutamate (R00694, EC 2.6.1.1). Catalysed by aspartate aminotransferase, cytoplasmic: GOT1 (104313706); aspartate aminotransferase, mitochondrial: GOT2 (104322819).
  3-(4-Hydroxyphenyl)pyruvate => L-Tyrosine. L-Tyrosine + 2-Oxoglutarate <=> 3-(4-Hydroxyphenyl)pyruvate + L-Glutamate (R00734, EC 2.6.1.1). Catalysed by aspartate aminotransferase, cytoplasmic: GOT1; aspartate aminotransferase, mitochondrial: GOT2.
  D-Ribose 5-phosphate => 5-Phospho-alpha-D-ribose 1-diphosphate. ATP + D-Ribose 5-phosphate <=> AMP + 5-Phospho-alpha-D-ribose 1-diphosphate (R01049, EC 2.7.6.1). Catalysed by ribose-phosphate pyrophosphokinase: PRPS2 (104312213), PRPS1 (104312327).
  L-Aspartate <=> Oxaloacetate. L-Aspartate + 2-Oxoglutarate <=> Oxaloacetate + L-Glutamate (R00355, EC 2.6.1.1). Catalysed by aspartate aminotransferase, cytoplasmic: GOT1; aspartate aminotransferase, mitochondrial: GOT2.
  L-Aspartate => L-Asparagine. ATP + L-Aspartate + L-Glutamine + H2O <=> AMP + Diphosphate + L-Asparagine + L-Glutamate (R00578, EC 6.3.5.4). Catalysed by asparagine synthase (glutamine-hydrolysing): ASNS (104310841).
  L-Glutamate => L-Glutamine. ATP + L-Glutamate + Ammonia <=> ADP + Orthophosphate + L-Glutamine (R00253, EC 6.3.1.2). Catalysed by glutamine synthetase: GLUL (104313023), GLUL (104314163).
  Glycine <=> L-Serine. 5,10-Methylenetetrahydrofolate + Glycine + H2O <=> Tetrahydrofolate + L-Serine (R00945, EC 2.1.2.1). Catalysed by glycine hydroxymethyltransferase: SHMT1 (104318172).
  L-Serine => Pyruvate. L-Serine <=> Pyruvate + Ammonia (R00220, EC 4.3.1.19). Catalysed by threonine dehydratase: 104316910.
  2-Oxoglutarate <=> L-Glutamate. L-Alanine + 2-Oxoglutarate <=> Pyruvate + L-Glutamate (R00258, EC 2.6.1.2). Catalysed by alanine transaminase: GPT2 (104311073).
  (S)-1-Pyrroline-5-carboxylate => L-Proline. L-Proline + NAD+ <=> (S)-1-Pyrroline-5-carboxylate + NADH + H+ (R01248, EC 1.5.1.2). Catalysed by pyrroline-5-carboxylate reductase: PYCR1, PYCR3.
  L-Phenylalanine => L-Tyrosine. Tetrahydrobiopterin + L-Phenylalanine + Oxygen <=> Dihydrobiopterin + L-Tyrosine + H2O (R01795, EC 1.14.16.1). Catalysed by phenylalanine-4-hydroxylase: PAH (104318128).
  L-Leucine <=> 4-Methyl-2-oxopentanoate. L-Leucine + 2-Oxoglutarate <=> 4-Methyl-2-oxopentanoate + L-Glutamate (R01090, EC 2.6.1.42). Catalysed by branched-chain amino acid aminotransferase: BCAT1.

Name of this pathway: Biosynthesis of amino acids - Haliaeetus albicilla (white-tailed eagle)
KEGG pathway hald01230
Class: Pathway map

This map presents a modular architecture of the biosynthesis pathways of twenty amino acids, which may be viewed as consisting of the core part and its extensions. The core part is the KEGG module for conversion of three-carbon compounds from glyceraldehyde-3P to pyruvate, together with the pathways around serine and glycine. This KEGG module is the most conserved one in the KEGG MODULE database and is found in almost all the completely sequenced genomes. The extensions are the pathways containing the reaction modules RM001, RM033, RM032, and RM002 for biosynthesis of branched-chain amino acids (left) and basic amino acids (bottom), and the pathways for biosynthesis of histidine and aromatic amino acids (top right). It is interesting to note that the so-called essential amino acids that cannot be synthesized in human and other organisms generally appear in these extensions. Furthermore, the bottom extension of basic amino acids appears to be most divergent containing multiple pathways for lysine biosynthesis and multiple gene sets for arginine biosynthesis.

## Modules complete in this genome
  Cysteine biosynthesis, homocysteine + serine => cysteine (M00338)
  Glycolysis, core module involving three-carbon compounds (M00002)
  PRPP biosynthesis, ribose-5P => PRPP (M00005)
  Pentose phosphate pathway, non-oxidative phase, fructose-6P => ribose-5P (M00007)
  Proline biosynthesis, glutamate => proline (M00015)
